SGB_021 (petemeng/metagenomics-best-practices): L-homocysteine biosynthesis
Organism: an organism or community that the file does not name
4 reactions and 4 genes.

1. Acetyl-CoA:L-homoserine O-acetyltransferase (rxn01303_c0), EC 2.3.1.31
   Acetyl-CoA + L-Homoserine => CoA + O-Acetyl-L-homoserine  (cytosol)
   Genes: SGB_021__k141_15625_9

2. O-acetyl-L-homoserine:methanethiol 3-amino-3-carboxypropyltransferase (rxn00453_c0), EC 2.5.1.49
   MTTL + O-Acetyl-L-homoserine => H+ + Acetate + L-Methionine  (cytosol)
   Genes: SGB_021__k141_13579_8 or SGB_021__k141_15625_8

3. O-acetyl-L-homoserine:hydrogen sulfide S-(3-amino-3-carboxypropyl)transferase (rxn00952_c0), EC 2.5.1.49
   O-Acetyl-L-homoserine + H2S => Homocysteine + Acetate  (cytosol)
   Genes: SGB_021__k141_13579_8 or SGB_021__k141_15625_8

4. O3-acetyl-L-serine:thiosulfate 2-amino-2-carboxyethyltransferase (reducing, L-cysteine-forming) (rxn05733_c0), EC 2.5.1.49
   O-Acetyl-L-serine + H2S2O3 + trdrd => H+ + Acetate + L-Cysteine + Sulfite + trdox  (cytosol)
   Genes: SGB_021__k141_13579_8 or SGB_021__k141_15625_8 or SGB_021__k141_51095_11